Glycerophospholipid metabolism in Veillonella atypica
Subsystem of 39777.9 (emmamglass/PATHGENN), a genome-scale metabolic model of Veillonella atypica. It holds 9 reactions and 9 genes.
The model file names no subsystems; reactions are grouped by the subsystem or pathway that their identifiers have in BiGG, VMH, KEGG or MetaCyc, so a group may be only a fragment of its pathway.
The model names genes by KEGG entries, such as bpu:BPUM_2891. These are probably homologs, not this organism's own genes.

- Phosphatidylglycerophosphate + H2O <-> Phosphate + Phosphatidylglycerol in the cytosol. Phosphatidylglycerophosphate phosphohydrolase (EC 3.1.3.27), encoded by bpu:BPUM_2891.
- Lecithin + H2O <-> Choline + H+ + 1,2-diacyl-sn-glycerol 3-phosphate in the cytosol. Phosphatidylcholine phosphatidohydrolase (EC 3.1.4.4), encoded by fsi:Flexsi_0525.
- 1,2-diacyl-sn-glycerol 3-phosphate + CTP <-> PPi + CDP-diacylglycerol in the cytosol. CTP:phosphatidate cytidyltransferase (EC 2.7.7.41), encoded by vat:B7L28_04180.
- Phosphatidylethanolamine + H2O <-> H+ + Aminoethanol + 1,2-diacyl-sn-glycerol 3-phosphate in the cytosol. Phosphatidylethanolamine phosphatidohydrolase (EC 3.1.4.4), encoded by fsi:Flexsi_0525.
- DGHS + 3 S-Adenosyl-L-methionine <-> DGTS + 3 S-Adenosyl-homocysteine + 3 H+ in the cytosol. S-adenosylmethionine:diacylglycerylhomoserine N-methyltransferase (diacylglyceryl-N,N,N-trimethylhomoserine-forming), encoded by labp:FJ695_25900 or six:BSY16_4387.
- Glycerol-3-phosphate + NAD <-> NADH + H+ + Glycerone-phosphate in the cytosol. 1.1.1.8-RXN (EC 1.1.1.94), encoded by vat:B7L28_04040.
- NADP + Glycerol-3-phosphate <-> NADPH + H+ + Glycerone-phosphate in the cytosol. Glycerol-3-Phosphate Dehydrogenase (Nad(P)+)-(Nadp) (EC 1.1.1.94), encoded by vat:B7L28_04040.
- FAD + Glycerol-3-phosphate <-> Glycerone-phosphate + FADH2 in the cytosol. RXN-6841 (EC 1.1.5.3, 1.1.99.5), encoded by pmo:Pmob_0283.
- H+ + ps_BS <-> CO2 + Phosphatidylethanolamine in the cytosol. Phsophatidyl-L-serine carboxy-lyase (EC 4.1.1.65), encoded by lwl:FHG68_12300 or vat:B7L28_05155.